Metabolic pathways - Actinokineospora sp. UTMC 2448 (part 7 of 9)
KEGG pathway actu01100
Organism: Actinokineospora sp. UTMC 2448 (Prokaryotes > Bacteria > Actinomycetota > Actinokineospora)
Projected from a reference pathway through KEGG orthologs, so not all of it need apply to this organism.

## Further reactions
- L-erythro-4-Hydroxyglutamate <=> L-1-Pyrroline-3-hydroxy-5-carboxylate. L-1-Pyrroline-3-hydroxy-5-carboxylate + NAD+ + 2 H2O <=> L-erythro-4-Hydroxyglutamate + NADH + H+ (R04444, EC 1.2.1.88). Catalysed by 1-pyrroline-5-carboxylate dehydrogenase: rocA1.
- L-erythro-4-Hydroxyglutamate <=> L-1-Pyrroline-3-hydroxy-5-carboxylate. L-1-Pyrroline-3-hydroxy-5-carboxylate + NADP+ + 2 H2O <=> L-erythro-4-Hydroxyglutamate + NADPH + H+ (R04445, EC 1.2.1.88). Catalysed by 1-pyrroline-5-carboxylate dehydrogenase: rocA1.
- L-erythro-4-Hydroxyglutamate <=> L-4-Hydroxyglutamate semialdehyde. L-erythro-4-Hydroxyglutamate + NADH + H+ <=> L-4-Hydroxyglutamate semialdehyde + NAD+ + H2O (R05051, EC 1.2.1.88). Catalysed by 1-pyrroline-5-carboxylate dehydrogenase: rocA1.
- Glyoxylate <=> Glycolate. Glycolate + Acceptor <=> Glyoxylate + Reduced acceptor (R00476, EC 1.1.99.14). Catalysed by glycolate dehydrogenase FAD-linked subunit: Actkin_01505, Actkin_06296.
- L-Serine + Glyoxylate <=> Glycine + Hydroxypyruvate. L-Serine + Pyruvate <=> Hydroxypyruvate + L-Alanine (R00585, EC 2.6.1.51). Catalysed by alanine-glyoxylate transaminase / serine-glyoxylate transaminase / serine-pyruvate transaminase: pucG.
- Glycine <=> L-2-Amino-3-oxobutanoic acid. Acetyl-CoA + Glycine <=> CoA + L-2-Amino-3-oxobutanoic acid (R00371, EC 2.3.1.29). Catalysed by glycine C-acetyltransferase: kbl (Actkin_06459).
- Glycine <=> L-Threonine. L-Threonine <=> Glycine + Acetaldehyde (R00751, EC 4.1.2.48). Catalysed by threonine aldolase: ltaA (Actkin_06335).
- L-Threonine <=> L-2-Amino-3-oxobutanoic acid. L-Threonine + NAD+ <=> L-2-Amino-3-oxobutanoic acid + NADH + H+ (R01465, EC 1.1.1.103). Catalysed by threonine 3-dehydrogenase: tdh_2 (Actkin_06458).
- (S)-Lactate <=> Acetate. (S)-Lactate + Oxygen <=> Acetate + CO2 + H2O (R00319, EC 1.13.12.4). Catalysed by lactate 2-monooxygenase: Actkin_01244.
- Acetate <=> Acetyl adenylate. ATP + Acetate <=> Diphosphate + Acetyl adenylate (R00316, EC 6.2.1.1). Catalysed by acetyl-CoA synthetase: acsA_1, acsA_2, acsA_4.
- Acetyl adenylate <=> Acetyl-CoA. Acetyl adenylate + CoA <=> AMP + Acetyl-CoA (R00236, EC 6.2.1.1). Catalysed by acetyl-CoA synthetase: acsA_1, acsA_2, acsA_4.
- Acetaldehyde <=> Acetate. Acetaldehyde + NAD+ + H2O <=> Acetate + NADH + H+ (R00710, EC 1.2.1.3). Catalysed by aldehyde dehydrogenase (NAD+): ald_1, betB_1, aldA_2.
- Acetyl phosphate <=> Acetate. Acetyl phosphate + H2O <=> Acetate + Orthophosphate (R00317, EC 3.6.1.7). Catalysed by acylphosphatase: acyP (Actkin_04912).
- Pyruvate <=> L-Cysteine. L-Cysteine + H2O <=> Hydrogen sulfide + Pyruvate + Ammonia (R00782, EC 4.4.1.1, 4.4.1.28). Catalysed by cystathionine gamma-lyase: metB_2; L-cysteine desulfidase: sbnA_2.
- L-Cystine <=> Thiocysteine. L-Cystine + H2O <=> Pyruvate + Ammonia + Thiocysteine (R02408, EC 4.4.1.1). Catalysed by cystathionine gamma-lyase: metB_2.
- D-Alanine <=> D-Alanyl-D-alanine. ATP + 2 D-Alanine <=> ADP + Orthophosphate + D-Alanyl-D-alanine (R01150, EC 6.3.2.4). Catalysed by D-alanine-D-alanine ligase: ddl_1 (Actkin_04945), ddl_2 (Actkin_06482).
- Pyruvate <=> Mercaptopyruvate. Mercaptopyruvate + Thioredoxin <=> Hydrogen sulfide + Pyruvate + Thioredoxin disulfide (R03105, EC 2.8.1.2). Catalysed by thiosulfate/3-mercaptopyruvate sulfurtransferase: sseA (Actkin_01662), Actkin_06240.
- D-Cysteine <=> Pyruvate. D-Cysteine + H2O <=> Hydrogen sulfide + Ammonia + Pyruvate (R01874, EC 4.4.1.15). Catalysed by D-cysteine desulfhydrase: dcyD (Actkin_04146).
- L-Cysteine + [Enzyme]-cysteine <=> [Enzyme]-S-sulfanylcysteine. [Enzyme]-cysteine + L-Cysteine <=> [Enzyme]-S-sulfanylcysteine + L-Alanine (R07460, EC 2.8.1.7). Catalysed by cysteine desulfurase: egtE_1 (Actkin_04648), iscS (Actkin_05025).
- 3-Sulfino-L-alanine <=> Hypotaurine. 3-Sulfino-L-alanine <=> Hypotaurine + CO2 (R02466, EC 4.1.1.15). Catalysed by glutamate decarboxylase: gadB.
- Taurine <=> L-Cysteate. L-Cysteate <=> Taurine + CO2 (R01682, EC 4.1.1.15). Catalysed by glutamate decarboxylase: gadB.
- Phosphoenolpyruvate <=> Pyruvate. Nucleoside triphosphate + Pyruvate <=> NDP + Phosphoenolpyruvate (R02320, EC 2.7.1.40). Catalysed by pyruvate kinase: pyk.
- Phosphoenolpyruvate <=> Enolpyruvoyl-2-diphospho-5'-guanosine. Phosphoenolpyruvate + GTP <=> Enolpyruvoyl-2-diphospho-5'-guanosine + Diphosphate (R12646, EC 2.7.7.105). Catalysed by 2-phospho-L-lactate/phosphoenolpyruvate guanylyltransferase: cofC.
- Enolpyruvoyl-2-diphospho-5'-guanosine <=> Dehydro coenzyme F420-0. Enolpyruvoyl-2-diphospho-5'-guanosine + 7,8-Didemethyl-8-hydroxy-5-deazariboflavin <=> GMP + Dehydro coenzyme F420-0 (R12648, EC 2.7.8.28). Catalysed by LPPG:FO 2-phospho-L-lactate transferase: Actkin_05519.
- Dehydro coenzyme F420-0 <=> Coenzyme F420-0. Coenzyme F420-0 + FMN <=> Dehydro coenzyme F420-0 + Reduced FMN (R12720, EC 1.3.8.17). Catalysed by dehydro coenzyme F420 reductase / coenzyme F420-0:L-glutamate ligase / coenzyme F420-1:gamma-L-glutamate ligase: fbiB_3.
- Oxaloacetate <=> L-Aspartate. L-Aspartate + H2O + Oxygen <=> Oxaloacetate + Ammonia + Hydrogen peroxide (R00357, EC 1.4.3.16). Catalysed by L-aspartate oxidase: nadB.
- Glyoxylate <=> Glycolate. Glycolate + NAD+ <=> Glyoxylate + NADH + H+ (R00717, EC 1.1.1.26). Catalysed by glyoxylate reductase: ghrB.
- 2-Oxoglutarate <=> Succinyl-CoA. 2-Oxoglutarate + CoA + NAD+ <=> Succinyl-CoA + CO2 + NADH + H+ (R08549, EC 1.2.1.105). Catalysed by dihydrolipoyl dehydrogenase: pdhD, lpdC; multifunctional 2-oxoglutarate metabolism enzyme: kgd.
- D-Glutamate <=> D-Glutamine. D-Glutamine + H2O <=> D-Glutamate + Ammonia (R01579, EC 3.5.1.2). Catalysed by glutaminase: glsA; phosphoribosylformylglycinamidine synthase subunit PurQ / glutaminase: purQ.
- (3S)-Citramalyl-CoA <=> (S)-2-Methylmalate. Succinyl-CoA + (S)-2-Methylmalate <=> Succinate + (3S)-Citramalyl-CoA (R03154, EC 2.8.3.22). Catalysed by itaconate CoA-transferase: frc (Actkin_01341).
- trans,trans-Farnesyl diphosphate <=> (1E,4S,5E,7R)-Germacra-1(10),5-dien-11-ol. trans,trans-Farnesyl diphosphate + H2O <=> (1E,4S,5E,7R)-Germacra-1(10),5-dien-11-ol + Diphosphate (R07647, EC 4.2.3.22). Catalysed by germacradienol/geosmin synthase: cyc2 (Actkin_00570).
- 5'-Methylthioadenosine <=> 5'-S-Methyl-5'-thioinosine. 5'-Methylthioadenosine + H2O <=> 5'-S-Methyl-5'-thioinosine + Ammonia (R09660, EC 3.5.4.31). Catalysed by 5-methylthioadenosine/S-adenosylhomocysteine deaminase: triA (Actkin_04421), mtaD (Actkin_06424).
- 2-Methylpropanoyl-CoA <=> 2-Methylprop-2-enoyl-CoA. 2-Methylpropanoyl-CoA + Acceptor <=> 2-Methylprop-2-enoyl-CoA + Reduced acceptor (R02661, EC 1.3.8.5, 1.3.8.7). Catalysed by acyl-CoA dehydrogenase: bbsG_1, mmgC_2, bbsG_2, mmgC_4, acdA_5, mmgC_10; short-chain 2-methylacyl-CoA dehydrogenase: mmgC_11 (Actkin_05414).
- 2-Methylprop-2-enoyl-CoA <=> (S)-3-Hydroxyisobutyryl-CoA. 2-Methylprop-2-enoyl-CoA + H2O <=> (S)-3-Hydroxyisobutyryl-CoA (R04224, EC 4.2.1.17). Catalysed by enoyl-CoA hydratase: Actkin_05053, Actkin_06001; 3-hydroxyacyl-CoA dehydrogenase / enoyl-CoA hydratase / 3-hydroxybutyryl-CoA epimerase: fadJ_2.
- (S)-3-Hydroxyisobutyrate <=> (S)-Methylmalonate semialdehyde. (S)-3-Hydroxyisobutyrate + NAD+ <=> (S)-Methylmalonate semialdehyde + NADH + H+ (R05066, EC 1.1.1.31). Catalysed by 3-hydroxyisobutyrate dehydrogenase: glxR_2 (Actkin_01246).
- (S)-Methylmalonate semialdehyde <=> Propanoyl-CoA. (S)-Methylmalonate semialdehyde + CoA + NAD+ <=> Propanoyl-CoA + CO2 + NADH + H+ (R00935, EC 1.2.1.27). Catalysed by malonate-semialdehyde dehydrogenase (acetylating) / methylmalonate-semialdehyde dehydrogenase: mmsA_1, mmsA_2.
- (S)-Methylmalonate semialdehyde <=> Methylmalonate. (S)-Methylmalonate semialdehyde + NAD+ + H2O <=> Methylmalonate + NADH + H+ (R03869, EC 1.2.1.3). Catalysed by aldehyde dehydrogenase (NAD+): ald_1, betB_1, aldA_2.
- 2-Methylpropanoyl-CoA <=> [Dihydrolipoyllysine-residue (2-methylpropanoyl)transferase] S-(2-methylpropanoyl)dihydrolipoyllysine. 2-Methylpropanoyl-CoA + Enzyme N6-(dihydrolipoyl)lysine <=> CoA + [Dihydrolipoyllysine-residue (2-methylpropanoyl)transferase] S-(2-methylpropanoyl)dihydrolipoyllysine (R02662, EC 2.3.1.168). Catalysed by 2-oxoisovalerate dehydrogenase E2 component (dihydrolipoyl transacylase): pdhC.
- Phenylpyruvate <=> 2-Hydroxyphenylacetate. Phenylpyruvate + Oxygen <=> 2-Hydroxyphenylacetate + CO2 (R01372, EC 1.13.11.27). Catalysed by 4-hydroxyphenylpyruvate dioxygenase: hpd.
- 2-Phenylacetamide <=> Phenylacetic acid. 2-Phenylacetamide + H2O <=> Phenylacetic acid + Ammonia (R02540, EC 3.5.1.4). Catalysed by amidase: gatA_1 (Actkin_00959), nylA (Actkin_01596), gatA_2 (Actkin_02887), gatA_4 (Actkin_05996).
- Maleylpyruvate <=> 3-Fumarylpyruvate (R03868, EC 5.2.1.4). Catalysed by maleylpyruvate isomerase: Actkin_03929.
- L-Phenylalanine <=> 2-Phenylacetamide. L-Phenylalanine + Oxygen <=> 2-Phenylacetamide + CO2 (R00698, EC 1.11.1.21). Catalysed by catalase-peroxidase: katG (Actkin_03475).
- L-Tyrosine + 3,4-Dihydroxy-L-phenylalanine <=> Dopaquinone. 3,4-Dihydroxy-L-phenylalanine + L-Tyrosine + Oxygen <=> Dopaquinone + 3,4-Dihydroxy-L-phenylalanine + H2O (R02078, EC 1.14.18.1). Catalysed by tyrosinase: melC2.
- Demethyldecarbamoylnovobiocin <=> Decarbamoylnovobiocin. Demethyldecarbamoylnovobiocin + S-Adenosyl-L-methionine <=> Decarbamoylnovobiocin + S-Adenosyl-L-homocysteine (R06771, EC 2.1.1.285). Catalysed by demethyldecarbamoylnovobiocin O-methyltransferase: mycF_2 (Actkin_05240).
- Decarbamoylnovobiocin <=> Novobiocin. Decarbamoylnovobiocin + Carbamoyl phosphate <=> Novobiocin + Orthophosphate (R06772, EC 2.1.3.12). Catalysed by decarbamoylnovobiocin carbamoyltransferase: Actkin_02921.
- Mandelonitrile <=> Prunasin. Prunasin + H2O <=> Mandelonitrile + D-Glucose (R02558, EC 3.2.1.21). Catalysed by beta-glucosidase: Actkin_04276, bglX_2 (Actkin_06271); beta-glucosidase: bglB (Actkin_01849), bglA_1 (Actkin_02595), Actkin_02825, bglA_2 (Actkin_04275), Actkin_05309, bglA_4 (Actkin_06276).
- Prunasin <=> Amygdalin. Prunasin + D-Glucose <=> Amygdalin + H2O (R02985, EC 3.2.1.21). Catalysed by beta-glucosidase: Actkin_04276, bglX_2; beta-glucosidase: bglB, bglA_1, Actkin_02825, bglA_2, Actkin_05309, bglA_4.
- Quercetin <=> Isoquercitrin. Isoquercitrin + H2O <=> Quercetin + beta-D-Glucose (R13065, EC 3.2.1.21). Catalysed by beta-glucosidase: Actkin_04276, bglX_2; beta-glucosidase: bglB, bglA_1, Actkin_02825, bglA_2, Actkin_05309, bglA_4.
- 4-Coumaryl alcohol <=> p-Hydroxyphenyl lignin (R04007, EC 1.11.1.21). Catalysed by catalase-peroxidase: katG.
- Coniferyl alcohol <=> Guaiacyl lignin (R02596, EC 1.11.1.21). Catalysed by catalase-peroxidase: katG.
- Sinapyl alcohol <=> Syringyl lignin (R03919, EC 1.11.1.21). Catalysed by catalase-peroxidase: katG.
- Itaconate <=> Itaconyl-CoA. ATP + Itaconate + CoA <=> ADP + Orthophosphate + Itaconyl-CoA (R02404, EC 6.2.1.5). Catalysed by succinyl-CoA synthetase alpha subunit: sucD; succinyl-CoA synthetase beta subunit: sucC.
- Itaconate <=> Itaconyl-CoA. Succinyl-CoA + Itaconate <=> Succinate + Itaconyl-CoA (R02407, EC 2.8.3.-). Catalysed by itaconate CoA-transferase: frc.
- D-Fructose 6-phosphate <=> D-Fructose 1,6-bisphosphate. Diphosphate + D-Fructose 6-phosphate <=> Orthophosphate + D-Fructose 1,6-bisphosphate (R00764, EC 2.7.1.90). Catalysed by ATP-dependent phosphofructokinase / diphosphate-dependent phosphofructokinase: pfp.
- D-Ribulose 5-phosphate <=> D-Ribulose. ATP + D-Ribulose <=> ADP + D-Ribulose 5-phosphate (R01526, EC 2.7.1.16). Catalysed by L-ribulokinase: araB_2 (Actkin_02869).
- GTP <=> Guanosine 3'-diphosphate 5'-triphosphate. ATP + GTP <=> AMP + Guanosine 3'-diphosphate 5'-triphosphate (R00429, EC 2.7.6.5). Catalysed by GTP diphosphokinase / guanosine-3',5'-bis(diphosphate) 3'-diphosphatase: relA (Actkin_01977).
- Guanosine 3'-diphosphate 5'-triphosphate <=> Guanosine 3',5'-bis(diphosphate). Guanosine 3'-diphosphate 5'-triphosphate + H2O <=> Guanosine 3',5'-bis(diphosphate) + Orthophosphate (R03409, EC 3.6.1.11, 3.6.1.40). Catalysed by exopolyphosphatase / guanosine-5'-triphosphate,3'-diphosphate pyrophosphatase: gppA_1 (Actkin_00683), gppA_2 (Actkin_02558), gppA_3 (Actkin_06089).
- Guanosine 3',5'-bis(diphosphate) <=> GDP. Guanosine 3',5'-bis(diphosphate) + H2O <=> GDP + Diphosphate (R00336, EC 3.1.7.2). Catalysed by GTP diphosphokinase / guanosine-3',5'-bis(diphosphate) 3'-diphosphatase: relA.
- GDP <=> GTP. GTP + Pyruvate <=> GDP + Phosphoenolpyruvate (R00430, EC 2.7.1.40). Catalysed by pyruvate kinase: pyk.
- GTP <=> 3',5'-Cyclic GMP. GTP <=> 3',5'-Cyclic GMP + Diphosphate (R00434, EC 4.6.1.1). Catalysed by adenylate cyclase: Actkin_05091.
- Guanine <=> GMP. GMP + Diphosphate <=> Guanine + 5-Phospho-alpha-D-ribose 1-diphosphate (R01229, EC 2.4.2.8). Catalysed by hypoxanthine phosphoribosyltransferase: hpt (Actkin_00330).
- Xanthine <=> Xanthosine 5'-phosphate. Xanthosine 5'-phosphate + Diphosphate <=> Xanthine + 5-Phospho-alpha-D-ribose 1-diphosphate (R02142, EC 2.4.2.8). Catalysed by hypoxanthine phosphoribosyltransferase: hpt.
- Xanthosine 5'-phosphate <=> Xanthosine. Xanthosine 5'-phosphate + H2O <=> Xanthosine + Orthophosphate (R02719, EC 3.1.3.5). Catalysed by 5'-nucleotidase: nagD; 5'/3'-nucleotidase: surE.
- Xanthosine <=> Xanthine. Xanthosine + Orthophosphate <=> Xanthine + alpha-D-Ribose 1-phosphate (R02297, EC 2.4.2.1). Catalysed by purine-nucleoside phosphorylase: punA.
- dGTP <=> dGMP. dGTP + H2O <=> dGMP + Diphosphate (R01855, EC 3.6.1.-). Catalysed by XTP/dITP diphosphohydrolase: rdgB (Actkin_01166).
- dGTP <=> Deoxyguanosine. dGTP + H2O <=> Deoxyguanosine + Triphosphate (R01856, EC 3.1.5.1). Catalysed by dGTPase: dgt_1 (Actkin_01463), dgt_2 (Actkin_03848).
- Deoxyguanosine <=> dGMP. dGMP + H2O <=> Deoxyguanosine + Orthophosphate (R01968, EC 3.1.3.5). Catalysed by 5'-nucleotidase: nagD; 5'/3'-nucleotidase: surE.
- Deoxyguanosine <=> Guanine. Deoxyguanosine + Orthophosphate <=> Guanine + 2-Deoxy-D-ribose 1-phosphate (R01969, EC 2.4.2.1). Catalysed by purine-nucleoside phosphorylase: punA.
- Tetrahydrofolate <=> 10-Formyltetrahydrofolate. 10-Formyltetrahydrofolate + H2O <=> Formate + Tetrahydrofolate (R00944, EC 3.5.1.10). Catalysed by formyltetrahydrofolate deformylase: purU (Actkin_06107).
- Folinic acid <=> 5,10-Methenyltetrahydrofolate. ATP + Folinic acid + H+ <=> ADP + Orthophosphate + 5,10-Methenyltetrahydrofolate (R02301, EC 6.3.3.2). Catalysed by 5-formyltetrahydrofolate cyclo-ligase: Actkin_00614.
- Tetrahydrofolate <=> 10-Formyltetrahydrofolate. L-Methionyl-tRNA + 10-Formyltetrahydrofolate <=> Tetrahydrofolate + N-Formylmethionyl-tRNA (R03940, EC 2.1.2.9). Catalysed by methionyl-tRNA formyltransferase: fmt_1 (Actkin_00423), fmt_2 (Actkin_02036).
- Tetrahydrofolate <=> 5,10-Methenyltetrahydrofolate. 5'-Phosphoribosylglycinamide + 5,10-Methenyltetrahydrofolate + H2O <=> 5'-Phosphoribosyl-N-formylglycinamide + Tetrahydrofolate (R04326, EC 2.1.2.2). Catalysed by phosphoribosylglycinamide formyltransferase 1: purN.
- L-Methionine <=> Methanethiol. O-Acetyl-L-homoserine + Methanethiol <=> L-Methionine + Acetate (R00651, EC 2.5.1.49). Catalysed by O-acetylhomoserine (thiol)-lyase: mdeA_2 (Actkin_02863).
- Thiosulfate <=> Sulfite. Thiosulfate + Cyanide ion <=> Sulfite + Thiocyanate (R01931, EC 2.8.1.1). Catalysed by thiosulfate/3-mercaptopyruvate sulfurtransferase: sseA, Actkin_06240.
- Adenylyl sulfate <=> P1,P4-Bis(5'-adenosyl)tetraphosphate. Adenylyl sulfate + ATP <=> Sulfate + P1,P4-Bis(5'-adenosyl)tetraphosphate (R01618, EC 2.7.7.53). Catalysed by ATP adenylyltransferase: Actkin_01954.
- AMP <=> Adenosine. ATP + Adenosine <=> ADP + AMP (R00185, EC 2.7.1.20). Catalysed by adenosine kinase: adoK_1 (Actkin_01559), adoK_2 (Actkin_05203).
- Adenosine <=> Adenine. Adenosine + Orthophosphate <=> Adenine + alpha-D-Ribose 1-phosphate (R01561, EC 2.4.2.1). Catalysed by purine-nucleoside phosphorylase: punA; purine-nucleoside/S-methyl-5'-thioadenosine phosphorylase / adenosine deaminase: yfiH.
- AMP <=> Adenine. AMP + Diphosphate <=> Adenine + 5-Phospho-alpha-D-ribose 1-diphosphate (R00190, EC 2.4.2.7). Catalysed by adenine phosphoribosyltransferase: apt (Actkin_01976).
- P1,P4-Bis(5'-adenosyl)tetraphosphate <=> ADP. ADP + ATP <=> Orthophosphate + P1,P4-Bis(5'-adenosyl)tetraphosphate (R00126, EC 2.7.7.53). Catalysed by ATP adenylyltransferase: Actkin_01954.
- ATP <=> 3',5'-Cyclic AMP. ATP <=> 3',5'-Cyclic AMP + Diphosphate (R00089, EC 4.6.1.1). Catalysed by adenylate cyclase: Actkin_05091.
- dATP <=> dADP. dATP + Pyruvate <=> dADP + Phosphoenolpyruvate (R01138, EC 2.7.1.40). Catalysed by pyruvate kinase: pyk.
- dADP <=> dAMP. ATP + dAMP <=> ADP + dADP (R01547, EC 2.7.4.3). Catalysed by adenylate kinase: adk.
- dAMP <=> Deoxyadenosine. dAMP + H2O <=> Deoxyadenosine + Orthophosphate (R02088, EC 3.1.3.5). Catalysed by 5'-nucleotidase: nagD; 5'/3'-nucleotidase: surE.
- Deoxyadenosine <=> Deoxyinosine. Deoxyadenosine + H2O <=> Deoxyinosine + Ammonia (R02556, EC 3.5.4.4). Catalysed by adenosine deaminase: Actkin_03120, Actkin_05705.
- Deoxyadenosine <=> Adenine. Deoxyadenosine + Orthophosphate <=> Adenine + 2-Deoxy-D-ribose 1-phosphate (R02557, EC 2.4.2.1). Catalysed by purine-nucleoside phosphorylase: punA.
- Methanesulfonic acid <=> Sulfite. Methanesulfonic acid + Reduced FMN + Oxygen <=> FMN + Sulfite + H2O + Formaldehyde (R10206, EC 1.14.14.34, 1.14.14.5). Catalysed by FMN reductase: azo1 (Actkin_00251), ssuE_2 (Actkin_02357).
- L-Methionine <=> Methanethiol. L-Methionine + H2O <=> Methanethiol + Ammonia + 2-Oxobutanoate (R00654, EC 4.4.1.11). Catalysed by methionine-gamma-lyase: mdeA_1 (Actkin_01883), mdeA_3 (Actkin_05386).
- Cob(I)yrinate a,c diamide <=> Adenosyl cobyrinate a,c diamide. Cob(I)yrinate a,c diamide + ATP <=> Adenosyl cobyrinate a,c diamide + Triphosphate (R05220, EC 2.5.1.17). Catalysed by cob(I)alamin adenosyltransferase: Actkin_05121; cob(I)alamin adenosyltransferase: btuR.
- 1-(5'-Phosphoribosyl)-5-amino-4-imidazolecarboxamide <=> 5-Amino-4-imidazolecarboxyamide. 1-(5'-Phosphoribosyl)-5-amino-4-imidazolecarboxamide + Diphosphate <=> 5-Amino-4-imidazolecarboxyamide + 5-Phospho-alpha-D-ribose 1-diphosphate (R04378, EC 2.4.2.7). Catalysed by adenine phosphoribosyltransferase: apt.
- Hypoxanthine <=> Deoxyinosine. Deoxyinosine + Orthophosphate <=> Hypoxanthine + 2-Deoxy-D-ribose 1-phosphate (R02748, EC 2.4.2.1). Catalysed by purine-nucleoside phosphorylase: punA.
- IMP <=> Hypoxanthine. IMP + Diphosphate <=> Hypoxanthine + 5-Phospho-alpha-D-ribose 1-diphosphate (R01132, EC 2.4.2.8). Catalysed by hypoxanthine phosphoribosyltransferase: hpt.
- IMP <=> GMP. IMP + Ammonia + NADP+ <=> GMP + NADPH + H+ (R01134, EC 1.7.1.7). Catalysed by GMP reductase: guaB_1 (Actkin_00736).
- Dimethylallyl diphosphate <=> tRNA containing 6-isopentenyladenosine. Dimethylallyl diphosphate + tRNA adenine <=> Diphosphate + tRNA containing 6-isopentenyladenosine (R01122, EC 2.5.1.75). Catalysed by tRNA dimethylallyltransferase: miaA (Actkin_01636).
- 3-Methyl-2-oxobutanoic acid <=> [Dihydrolipoyllysine-residue (2-methylpropanoyl)transferase] S-(2-methylpropanoyl)dihydrolipoyllysine. 3-Methyl-2-oxobutanoic acid + Enzyme N6-(lipoyl)lysine <=> [Dihydrolipoyllysine-residue (2-methylpropanoyl)transferase] S-(2-methylpropanoyl)dihydrolipoyllysine + CO2 (R01701, EC 1.2.4.4). Catalysed by 2-oxoisovalerate dehydrogenase E1 component subunit alpha: bkdA; 2-oxoisovalerate dehydrogenase E1 component subunit beta: bkdB.
- 2-Oxobutanoate <=> 2-(alpha-Hydroxypropyl)thiamine diphosphate. 2-Oxobutanoate + Thiamin diphosphate <=> 2-(alpha-Hydroxypropyl)thiamine diphosphate + CO2 (R10996, EC 1.2.4.4). Catalysed by 2-oxoisovalerate dehydrogenase E1 component subunit alpha: bkdA; 2-oxoisovalerate dehydrogenase E1 component subunit beta: bkdB.
- 2-(alpha-Hydroxypropyl)thiamine diphosphate <=> Enzyme N6-(S-propyldihydrolipoyl)lysine. 2-(alpha-Hydroxypropyl)thiamine diphosphate + Enzyme N6-(lipoyl)lysine <=> Enzyme N6-(S-propyldihydrolipoyl)lysine + Thiamin diphosphate (R10997, EC 1.2.4.4). Catalysed by 2-oxoisovalerate dehydrogenase E1 component subunit alpha: bkdA; 2-oxoisovalerate dehydrogenase E1 component subunit beta: bkdB.
- (S)-3-Methyl-2-oxopentanoic acid <=> [Dihydrolipoyllysine-residue (2-methylpropanoyl)transferase] S-(2-methylbutanoyl)dihydrolipoyllysine. (S)-3-Methyl-2-oxopentanoic acid + Enzyme N6-(lipoyl)lysine <=> [Dihydrolipoyllysine-residue (2-methylpropanoyl)transferase] S-(2-methylbutanoyl)dihydrolipoyllysine + CO2 (R04225, EC 1.2.4.4). Catalysed by 2-oxoisovalerate dehydrogenase E1 component subunit alpha: bkdA; 2-oxoisovalerate dehydrogenase E1 component subunit beta: bkdB.
- (S)-2-Methylbutanoyl-CoA <=> [Dihydrolipoyllysine-residue (2-methylpropanoyl)transferase] S-(2-methylbutanoyl)dihydrolipoyllysine. (S)-2-Methylbutanoyl-CoA + Enzyme N6-(dihydrolipoyl)lysine <=> CoA + [Dihydrolipoyllysine-residue (2-methylpropanoyl)transferase] S-(2-methylbutanoyl)dihydrolipoyllysine (R03174, EC 2.3.1.168). Catalysed by 2-oxoisovalerate dehydrogenase E2 component (dihydrolipoyl transacylase): pdhC.
- alpha-D-Glucose <=> D-Fructose (R00878, EC 5.3.1.5). Catalysed by xylose isomerase: xylA_1 (Actkin_03755).
- D-Fructose <=> D-Fructose 6-phosphate. ATP + D-Fructose <=> ADP + D-Fructose 6-phosphate (R00760, EC 2.7.1.4). Catalysed by fructokinase: kdgK_1 (Actkin_02686).
- D-Fructose 1-phosphate <=> Glycerone phosphate. D-Fructose 1-phosphate <=> Glycerone phosphate + D-Glyceraldehyde (R02568, EC 4.1.2.13). Catalysed by fructose-bisphosphate aldolase, class II: kbaY, fba.
- D-Fructose 1-phosphate <=> D-Fructose 1,6-bisphosphate. ATP + D-Fructose 1-phosphate <=> ADP + D-Fructose 1,6-bisphosphate (R13203, EC 2.7.1.56). Catalysed by 1-phosphofructokinase: lacC_2 (Actkin_02512).
- alpha-D-Glucose <=> beta-D-Glucose (R01602, EC 5.1.3.3). Catalysed by aldose 1-epimerase: galM.
- beta-D-Glucose <=> beta-D-Glucose 6-phosphate. ATP + beta-D-Glucose <=> ADP + beta-D-Glucose 6-phosphate (R01600, EC 2.7.1.2). Catalysed by glucokinase: glkA, glcK_1.
- beta-D-Glucose <=> beta-D-Glucose 6-phosphate. Polyphosphate + beta-D-Glucose <=> Polyphosphate + beta-D-Glucose 6-phosphate (R02187, EC 2.7.1.63). Catalysed by polyphosphate glucokinase: ppgK.
- alpha-D-Glucose <=> Dextrin. Dextrin + H2O <=> D-Glucose + Dextrin (R01791, EC 3.2.1.10). Catalysed by oligo-1,6-glucosidase: malL_2 (Actkin_03230), malL_4 (Actkin_04745).
- CTP <=> CMP. CTP + H2O <=> CMP + Diphosphate (R00515, EC 3.6.1.-). Catalysed by nucleoside triphosphate pyrophosphatase: maf (Actkin_05643).
- CMP <=> Cytidine. CMP + H2O <=> Cytidine + Orthophosphate (R00511, EC 3.1.3.5). Catalysed by 5'-nucleotidase: nagD; 5'/3'-nucleotidase: surE.
- Cytidine <=> Uridine. Cytidine + H2O <=> Uridine + Ammonia (R01878, EC 3.5.4.5). Catalysed by cytidine deaminase: cdd (Actkin_05713).
- Uracil <=> Cytosine. Cytosine + H2O <=> Uracil + Ammonia (R00974, EC 3.5.4.1). Catalysed by cytosine/creatinine deaminase: tadA_2 (Actkin_05089).
- Uracil <=> Pseudouridine 5'-phosphate. Uracil + D-Ribose 5-phosphate <=> Pseudouridine 5'-phosphate + H2O (R01055, EC 4.2.1.70). Catalysed by pseudouridylate synthase: psuG (Actkin_01680).
- CDP <=> CMP. ATP + CMP <=> ADP + CDP (R00512, EC 2.7.4.25). Catalysed by CMP/dCMP kinase: cmk (Actkin_02093).
- dCTP <=> dUTP. dCTP + H2O <=> dUTP + Ammonia (R02325, EC 3.5.4.13). Catalysed by dCTP deaminase: dcd (Actkin_06358).
- dUDP <=> dUMP. ATP + dUMP <=> ADP + dUDP (R02098, EC 2.7.4.9). Catalysed by dTMP kinase: tmk_1, tmk_3.
- L-Lysine <=> (3S)-3,6-Diaminohexanoate (R00461, EC 5.4.3.2). Catalysed by lysine 2,3-aminomutase: kamA (Actkin_03087).
- (3S)-3,6-Diaminohexanoate <=> (3S,5S)-3,5-Diaminohexanoate (R03275, EC 5.4.3.3). Catalysed by beta-lysine 5,6-aminomutase alpha subunit: kamD (Actkin_03090); beta-lysine 5,6-aminomutase beta subunit: kamE (Actkin_03091).
- (3S,5S)-3,5-Diaminohexanoate <=> (S)-5-Amino-3-oxohexanoic acid. (3S,5S)-3,5-Diaminohexanoate + H2O + NAD+ <=> (S)-5-Amino-3-oxohexanoic acid + Ammonia + NADH + H+ (R03349, EC 1.4.1.11). Catalysed by L-erythro-3,5-diaminohexanoate dehydrogenase: kdd (Actkin_03088).
- (S)-5-Amino-3-oxohexanoic acid <=> L-3-Aminobutyryl-CoA. (S)-5-Amino-3-oxohexanoic acid + Acetyl-CoA <=> L-3-Aminobutyryl-CoA + Acetoacetate (R10564, EC 2.3.1.247). Catalysed by 3-keto-5-aminohexanoate cleavage enzyme: kce (Actkin_06248).
- L-3-Aminobutyryl-CoA <=> Crotonoyl-CoA. L-3-Aminobutyryl-CoA <=> Crotonoyl-CoA + Ammonia (R03030, EC 4.3.1.14). Catalysed by 3-aminobutyryl-CoA ammonia-lyase: kal (Actkin_03092).
- D-Lysine <=> (2R,5S)-2,5-Diaminohexanoate (R02852, EC 5.4.3.3). Catalysed by beta-lysine 5,6-aminomutase alpha subunit: kamD; beta-lysine 5,6-aminomutase beta subunit: kamE.
- Cadaverine <=> 5-Aminopentanal. Cadaverine + H2O + Oxygen <=> 5-Aminopentanal + Ammonia + Hydrogen peroxide (R06740, EC 1.4.3.21). Catalysed by primary-amine oxidase: Actkin_03797.
- L-Serine <=> Dehydroalanine. L-Serine <=> Dehydroalanine + H2O (R00590, EC 4.3.1.17). Catalysed by L-serine dehydratase: sdaB.
- L-Serine <=> L-Cysteine. L-Serine + Hydrogen sulfide <=> L-Cysteine + H2O (R00891, EC 4.2.1.22). Catalysed by cystathionine beta-synthase: cbs.
- L-Serine <=> 5,10-Methylenetetrahydromethanopterin. L-Serine + 5,6,7,8-Tetrahydromethanopterin <=> 5,10-Methylenetetrahydromethanopterin + Glycine + H2O (R09099, EC 2.1.2.1). Catalysed by glycine hydroxymethyltransferase: glyA2.
- Chitin <=> N-Acetyl-D-glucosamine. Chitin + H2O <=> N-Acetyl-D-glucosamine + Chitin (R01206, EC 3.2.1.14). Catalysed by chitinase: chiC_1 (Actkin_01760), chtA (Actkin_02564), chiC_2 (Actkin_02708), endo_I (Actkin_03701).
- Chitin <=> Chitobiose. Chitin + H2O <=> Chitobiose + Chitin (R02334, EC 3.2.1.14). Catalysed by chitinase: chiC_1, chtA, chiC_2, endo_I.
- Chitobiose <=> N-Acetyl-D-glucosamine. Chitobiose + H2O <=> 2 N-Acetyl-D-glucosamine (R00022, EC 3.2.1.52). Catalysed by beta-N-acetylhexosaminidase: Actkin_00292, nagZ (Actkin_02709); hexosaminidase: exo_I.
- Uroporphyrinogen I <=> Coproporphyrinogen I. Uroporphyrinogen I <=> Coproporphyrinogen I + 4 CO2 (R04972, EC 4.1.1.37). Catalysed by uroporphyrinogen decarboxylase: hemE.
- Protoporphyrin <=> Magnesium protoporphyrin. ATP + Protoporphyrin + Magnesium cation + H2O <=> ADP + Orthophosphate + Magnesium protoporphyrin + 2 H+ (R03877, EC 6.6.1.1). Catalysed by magnesium chelatase subunit D: bchI_1 (Actkin_02606); magnesium chelatase subunit I: bchI_2 (Actkin_03963).
- Heme <=> Heme O. Heme + H2O + trans,trans-Farnesyl diphosphate <=> Heme O + Diphosphate (R07411, EC 2.5.1.141). Catalysed by heme o synthase: ctaB (Actkin_03878).
- Heme O <=> Heme A. Heme O + H2O + 2 Acceptor <=> Heme A + 2 Reduced acceptor (R07412, EC 1.17.99.9). Catalysed by heme a synthase: Actkin_03868.
- Hydroxyproline <=> L-1-Pyrroline-3-hydroxy-5-carboxylate. Hydroxyproline + NAD+ <=> L-1-Pyrroline-3-hydroxy-5-carboxylate + NADH + H+ (R03291, EC 1.5.1.2). Catalysed by pyrroline-5-carboxylate reductase: proC.
- Hydroxyproline <=> L-1-Pyrroline-3-hydroxy-5-carboxylate. Hydroxyproline + NADP+ <=> L-1-Pyrroline-3-hydroxy-5-carboxylate + NADPH + H+ (R03293, EC 1.5.1.2). Catalysed by pyrroline-5-carboxylate reductase: proC.
- L-Proline <=> D-Proline (R01255, EC 5.1.1.4). Catalysed by proline racemase: Actkin_02381.
- UMP <=> UTP. UTP + H2O <=> UMP + Diphosphate (R00662, EC 3.6.1.-). Catalysed by nucleoside triphosphate pyrophosphatase: maf.
- UMP <=> Uridine. UMP + H2O <=> Uridine + Orthophosphate (R00963, EC 3.1.3.5). Catalysed by 5'-nucleotidase: nagD; 5'/3'-nucleotidase: surE.
- UMP <=> Uracil. UMP + Diphosphate <=> Uracil + 5-Phospho-alpha-D-ribose 1-diphosphate (R00966, EC 2.4.2.9). Catalysed by uracil phosphoribosyltransferase: upp (Actkin_05684); pyrimidine operon attenuation protein / uracil phosphoribosyltransferase: pyrR (Actkin_02021).
- Thiamin diphosphate <=> Thiamin monophosphate. Thiamin diphosphate + H2O <=> Thiamin monophosphate + Orthophosphate (R00615, EC 3.6.1.-). Catalysed by ribosome biogenesis GTPase / thiamine phosphate phosphatase: rsgA.
- Thiamin diphosphate <=> Thiamin triphosphate. Thiamin diphosphate + ADP <=> Thiamin triphosphate + AMP (R11319, EC 2.7.4.3). Catalysed by adenylate kinase: adk.
- Inositol 1-phosphate <=> myo-Inositol. Inositol 1-phosphate + H2O <=> myo-Inositol + Orthophosphate (R01185, EC 3.1.3.25). Catalysed by myo-inositol-1(or 4)-monophosphatase: suhB_1, suhB_2, hisN_2, suhB_3.
